Reactions with no subsystem in Niallia circulans (part 2 of 4)
Subsystem of Bacillus_SEED_model (itsamit/GCM), a genome-scale metabolic model of Niallia circulans. It holds 509 reactions and 342 genes.

176. fumarate reductase (rxn08527_c0), EC 1.3.99.1
   Fumarate + Menaquinol ⇌ Succinate + Menaquinone  (cytosol_0)
   Genes: fig|6666666.1052199.peg.4953 or unknown genes and fig|6666666.1052199.peg.4952 and unknown genes or (fig|6666666.1052199.peg.4954 and fig|6666666.1052199.peg.4953)

177. fumarate reductase (rxn08528_c0), EC 1.3.99.1
   Fumarate + 2-Demethylmenaquinol ⇌ Succinate + 2-Demethylmenaquinone  (cytosol_0)
   Genes: fig|6666666.1052199.peg.4953 or unknown genes and fig|6666666.1052199.peg.4952 and unknown gene) or (fig|6666666.1052199.peg.4953 and fig|6666666.1052199.peg.4954)

178. quinone reductase (rxn08976_c0), EC 1.6.5.2, 1.6.5.3
   NADH + H+ + 2-Demethylmenaquinone → NAD + 2-Demethylmenaquinol  (cytosol_0)
   Genes: fig|6666666.1052199.peg.1572 or fig|6666666.1052199.peg.4689 or fig|6666666.1052199.peg.386 or fig|6666666.1052199.peg.999

179. S-adenosylmethione:2-demethylmenaquinone methyltransferase (rxn10094_c0)
   S-Adenosyl-L-methionine + 2-Demethylmenaquinone → S-Adenosyl-homocysteine + H+ + Menaquinone  (cytosol_0)
   Genes: fig|6666666.1052199.peg.1620 or fig|6666666.1052199.peg.661

180. S Adenosyl L methionine unsaturated phospholipid methyltransferase methenylating (rxn06372_c0), EC 2.1.1.16
   S-Adenosyl-L-methionine + Phospholipid olefinic fatty acid ⇌ S-Adenosyl-homocysteine + H+ + Phospholipid methylene fatty acid  (cytosol_0)
   Genes: fig|6666666.1052199.peg.238

181. NADH dehydrogenase (menaquinone-8 & 0 protons) (rxn08971_c0), EC 1.6.5.3
   NADH + H+ + Menaquinone → NAD + Menaquinol  (cytosol_0)
   Genes: fig|6666666.1052199.peg.1572 or fig|6666666.1052199.peg.386 or fig|6666666.1052199.peg.4689 or fig|6666666.1052199.peg.999

182. Malate dehydrogenase (menaquinone 8 as acceptor) (rxn08901_c0), EC 1.1.99.16
   L-Malate + Menaquinone → Oxaloacetate + Menaquinol  (cytosol_0)
   Genes: fig|6666666.1052199.peg.3490

183. L-Lactate dehydrogenase (menaquinone) (rxn08793_c0), EC 1.1.2.3
   L-Lactate + Menaquinone → Pyruvate + Menaquinol  (cytosol_0)
   Genes: fig|6666666.1052199.peg.688 or fig|6666666.1052199.peg.3574

184. 2-Acetolactate pyruvate-lyase (carboxylating) (rxn02185_c0), EC 2.2.1.6
   TPP + ALCTT ⇌ Pyruvate + 2-Hydroxyethyl-ThPP  (cytosol_0)
   Genes: fig|6666666.1052199.peg.5059 and (fig|6666666.1052199.peg.5060 or fig|6666666.1052199.peg.2252)

185. (S)-2-Aceto-2-hydroxybutanoate pyruvate-lyase (carboxylating) (rxn03194_c0), EC 2.2.1.6
   2-Oxobutyrate + 2-Hydroxyethyl-ThPP ⇌ TPP + 2-Aceto-2-hydroxybutanoate  (cytosol_0)
   Genes: (fig|6666666.1052199.peg.2252 or fig|6666666.1052199.peg.5060) and fig|6666666.1052199.peg.5059

186. Phosphatidylglycerol synthase (n-C18:0) (rxn09113_c0), EC 2.7.8.5
   Glycerol-3-phosphate + CDP-1,2-dioctadecanoylglycerol ⇌ CMP + Phosphatidylglycerophosphate  (cytosol_0)
   Genes: fig|6666666.1052199.peg.1238

187. Lysophospholipase L2 (2-acylglycerophosphotidate, n-C16:0) (rxn08820_c0), EC 3.1.1.5
   H2O + 2-hexadecanoyl-sn-glycerol ⇌ 2 H+ + Glycerol-3-phosphate + Palmitate  (cytosol_0)
   Genes: fig|6666666.1052199.peg.4787

188. Phosphatidylglycerol synthase (n-C14:1) (rxn09110_c0), EC 2.7.8.5
   Glycerol-3-phosphate + CDP-1,2-ditetradec-7-enoylglycerol ⇌ CMP + Phosphatidylglycerophosphate  (cytosol_0)
   Genes: fig|6666666.1052199.peg.1238

189. Lysophospholipase L2 (2-acylglycerophosphotidate, n-C14:0) (rxn08818_c0), EC 3.1.1.5
   H2O + 2-tetradecanoyl-sn-glycerol ⇌ 2 H+ + Glycerol-3-phosphate + Myristic  (cytosol_0)
   Genes: fig|6666666.1052199.peg.4787

190. Phosphatidylglycerol synthase (n-C14:0) (rxn09109_c0), EC 2.7.8.5
   Glycerol-3-phosphate + CDP-1,2-ditetradecanoylglycerol ⇌ CMP + Phosphatidylglycerophosphate  (cytosol_0)
   Genes: fig|6666666.1052199.peg.1238

191. isoheptadecanoyl-CDPdiacylglycerol:sn-glycerol-3-phosphate 3-phosphatidyltransferase (rxn10259_c0), EC 2.7.8.5
   Glycerol-3-phosphate + CDP-1,2-diisoheptadecanoylglycerol ⇌ CMP + Diisoheptadecanoylphosphatidylglycerophosphate  (cytosol_0)
   Genes: fig|6666666.1052199.peg.1238

192. isoheptadecanoyl-Phosphatidylglycerophosphate phosphohydrolase (rxn10265_c0), EC 3.1.3.27
   H2O + Diisoheptadecanoylphosphatidylglycerophosphate → Diisoheptadecanoylphosphatidylglycerol + H+ + Phosphate  (cytosol_0)
   Genes: unknown gene

193. isoheptadecanoyl-cardiolipin synthase (rxn10337_c0)
   2 Diisoheptadecanoylphosphatidylglycerol → Isoheptadecanoylcardiolipin (B. + Glycerol  (cytosol_0)
   Genes: unknown gene

194. Lysophospholipase L1 (2-acylglycerophosphotidate, n-C16:1) (periplasm) (rxn08800_c0), EC 3.1.1.5
   H2O + 1-hexadec-9-enoyl-sn-glycerol ⇌ 2 H+ + Glycerol-3-phosphate + hexadecenoate  (cytosol_0)
   Genes: fig|6666666.1052199.peg.4787

195. isotetradecanoyl-CDPdiacylglycerol:sn-glycerol-3-phosphate 3-phosphatidyltransferase (rxn10261_c0), EC 2.7.8.5
   Glycerol-3-phosphate + CDP-1,2-diisotetradecanoylglycerol ⇌ CMP + Diisotetradecanoylphosphatidylglycerophosphate  (cytosol_0)
   Genes: fig|6666666.1052199.peg.1238

196. Lysophospholipase L1 (2-acylglycerophosphotidate, n-C14:0) (periplasm) (rxn08797_c0), EC 3.1.1.5
   H2O + 1-tetradecanoyl-sn-glycerol ⇌ H+ + Glycerol-3-phosphate + Myristic  (cytosol_0)
   Genes: fig|6666666.1052199.peg.4787

197. Phosphatidylglycerol synthase (n-C12:0) (rxn09108_c0), EC 2.7.8.5
   Glycerol-3-phosphate + CDP-1,2-didodecanoylglycerol ⇌ CMP + Phosphatidylglycerophosphate  (cytosol_0)
   Genes: fig|6666666.1052199.peg.1238

198. Phosphatidylglycerol synthase (n-C16:1) (rxn09112_c0), EC 2.7.8.5
   Glycerol-3-phosphate + CDP-1,2-dihexadec-9-enoylglycerol ⇌ CMP + Phosphatidylglycerophosphate  (cytosol_0)
   Genes: fig|6666666.1052199.peg.1238

199. isoheptadecanoyl-glycerol-3-phosphate O-acyltransferase (rxn10205_c0), EC 2.3.1.15
   fa11coa + Glycerol-3-phosphate → CoA + 1-isoheptadecanoyl-sn-glycerol 3-phosphate  (cytosol_0)
   Genes: unknown gene

200. isoheptadecanoyl-1-acylglycerol-3-phosphate O-acyltransferase (rxn10214_c0), EC 2.3.1.51
   1-isoheptadecanoyl-sn-glycerol 3-phosphate + fa11coa → 1,2-diisoheptadecanoyl-sn-glycerol 3-phosphate + CoA + H+  (cytosol_0)
   Genes: unknown gene

201. isoheptadecanoyl-Diacylglycerol kinase (rxn10253_c0), EC 2.7.1.107
   ATP + 1,2-Diisoheptadecanoyl-sn-glycerol ⇌ ADP + 1,2-diisoheptadecanoyl-sn-glycerol 3-phosphate  (cytosol_0)
   Genes: fig|6666666.1052199.peg.5301

202. isoheptadecanoyl-phosphatidate cytidylyltransferase (rxn10220_c0), EC 2.7.7.41
   CTP + 1,2-diisoheptadecanoyl-sn-glycerol 3-phosphate ⇌ PPi + H+ + CDP-1,2-diisoheptadecanoylglycerol  (cytosol_0)
   Genes: fig|6666666.1052199.peg.1285

203. isoheptadecanoyl-CDPdiacylglycerol-serine O-phosphatidyltransferase (rxn10226_c0), EC 2.7.8.8
   L-Serine + CDP-1,2-diisoheptadecanoylglycerol → CMP + 2 H+ + Diisoheptadecanoylphosphatidylserine  (cytosol_0)
   Genes: fig|6666666.1052199.peg.5256 or fig|6666666.1052199.peg.2393

204. isoheptadecanoyl-phosphatidylserine decarboxylase (rxn10232_c0), EC 4.1.1.65
   2 H+ + Diisoheptadecanoylphosphatidylserine ⇌ CO2 + Diisoheptadecanoylphosphatidylethanolamine  (cytosol_0)
   Genes: fig|6666666.1052199.peg.5257

205. Lysophospholipase L2 (2-acylglycerophosphoethanolamine, n-C14:0) (rxn08839_c0), EC 3.1.1.5
   H2O + 2-Acyl-sn-glycero-3-phosphoethanolamine ⇌ H+ + Glycerophosphoethanolamine + Myristic  (cytosol_0)
   Genes: fig|6666666.1052199.peg.4787

206. Lysophospholipase L1 (2-acylglycerophosphoethanolamine, n-C16:1) (periplasm) (rxn08807_c0), EC 3.1.1.5
   H2O + 1-Acyl-sn-glycero-3-phosphoethanolamine ⇌ H+ + Glycerophosphoethanolamine + hexadecenoate  (cytosol_0)
   Genes: fig|6666666.1052199.peg.4787

207. Lysophospholipase L2 (2-acylglycerophosphoethanolamine, n-C12:0) (rxn08838_c0), EC 3.1.1.5
   H2O + 2-Acyl-sn-glycero-3-phosphoethanolamine ⇌ H+ + Glycerophosphoethanolamine + ddca  (cytosol_0)
   Genes: fig|6666666.1052199.peg.4787

208. Lysophospholipase L1 (2-acylglycerophosphoethanolamine, n-C18:1) (periplasm) (rxn08809_c0), EC 3.1.1.5
   H2O + L-2-Lysophosphatidylethanolamine ⇌ H+ + Glycerophosphoethanolamine + octadecenoate  (cytosol_0)
   Genes: fig|6666666.1052199.peg.4787

209. Lysophospholipase L2 (2-acylglycerophosphoethanolamine, n-C16:0) (rxn08841_c0), EC 3.1.1.5
   H2O + 2-Acyl-sn-glycero-3-phosphoethanolamine ⇌ H+ + Palmitate + Glycerophosphoethanolamine  (cytosol_0)
   Genes: fig|6666666.1052199.peg.4787

210. Lysophospholipase L1 (2-acylglycerophosphoglycerol, n-C16:0) (periplasm) (rxn08813_c0), EC 3.1.1.5
   H2O + 1-Acyl-sn-glycero-3-phosphoglycerol ⇌ H+ + Palmitate + Glycerophosphoglycerol  (cytosol_0)
   Genes: fig|6666666.1052199.peg.4787

211. Lysophospholipase L2 (2-acylglycerophosphoglycerol, n-C16:0) (rxn08848_c0), EC 3.1.1.5
   H2O + 2-Acyl-sn-glycero-3-phosphoglycerol ⇌ H+ + Palmitate + Glycerophosphoglycerol  (cytosol_0)
   Genes: fig|6666666.1052199.peg.4787

212. Lysophospholipase L1 (2-acylglycerophosphoethanolamine, n-C16:0) (periplasm) (rxn08806_c0), EC 3.1.1.5
   H2O + 1-Acyl-sn-glycero-3-phosphoethanolamine ⇌ H+ + Palmitate + Glycerophosphoethanolamine  (cytosol_0)
   Genes: fig|6666666.1052199.peg.4787

213. Lysophospholipase L2 (2-acylglycerophosphoethanolamine, n-C18:1) (rxn08844_c0), EC 3.1.1.5
   H2O + 2-Acyl-sn-glycero-3-phosphoethanolamine ⇌ H+ + Glycerophosphoethanolamine + octadecenoate  (cytosol_0)
   Genes: fig|6666666.1052199.peg.4787

214. Lysophospholipase L2 (2-acylglycerophosphoethanolamine, n-C18:0) (rxn08843_c0), EC 3.1.1.5
   H2O + 2-Acyl-sn-glycero-3-phosphoethanolamine ⇌ H+ + Glycerophosphoethanolamine + ocdca  (cytosol_0)
   Genes: fig|6666666.1052199.peg.4787

215. Lysophospholipase L1 (2-acylglycerophosphoethanolamine, n-C14:0) (periplasm) (rxn08804_c0), EC 3.1.1.5
   H2O + 1-Acyl-sn-glycero-3-phosphoethanolamine ⇌ H+ + Glycerophosphoethanolamine + Myristic  (cytosol_0)
   Genes: fig|6666666.1052199.peg.4787

216. Lysophospholipase L1 (2-acylglycerophosphoethanolamine, n-C12:0) (periplasm) (rxn08803_c0), EC 3.1.1.5
   H2O + 1-Acyl-sn-glycero-3-phosphoethanolamine ⇌ H+ + Glycerophosphoethanolamine + ddca  (cytosol_0)
   Genes: fig|6666666.1052199.peg.4787

217. Lysophospholipase L1 (2-acylglycerophosphoethanolamine, n-C14:1) (periplasm) (rxn08805_c0), EC 3.1.1.5
   H2O + 1-Acyl-sn-glycero-3-phosphoethanolamine ⇌ H+ + Glycerophosphoethanolamine + tetradecenoate  (cytosol_0)
   Genes: fig|6666666.1052199.peg.4787

218. Lysophospholipase L2 (2-acylglycerophosphoethanolamine, n-C16:1) (rxn08842_c0), EC 3.1.1.5
   H2O + 2-Acyl-sn-glycero-3-phosphoethanolamine ⇌ H+ + Glycerophosphoethanolamine + hexadecenoate  (cytosol_0)
   Genes: fig|6666666.1052199.peg.4787

219. Lysophospholipase L1 (2-acylglycerophosphoglycerol, n-C16:1) (periplasm) (rxn08814_c0), EC 3.1.1.5
   H2O + 1-Acyl-sn-glycero-3-phosphoglycerol ⇌ H+ + Glycerophosphoglycerol + hexadecenoate  (cytosol_0)
   Genes: fig|6666666.1052199.peg.4787

220. Lysophospholipase L2 (2-acylglycerophosphoglycerol, n-C12:0) (rxn08845_c0), EC 3.1.1.5
   H2O + 2-Acyl-sn-glycero-3-phosphoglycerol ⇌ H+ + ddca + Glycerophosphoglycerol  (cytosol_0)
   Genes: fig|6666666.1052199.peg.4787

221. Lysophospholipase L1 (2-acylglycerophosphoglycerol, n-C12:0) (periplasm) (rxn08810_c0), EC 3.1.1.5
   H2O + 1-Acyl-sn-glycero-3-phosphoglycerol ⇌ H+ + ddca + Glycerophosphoglycerol  (cytosol_0)
   Genes: fig|6666666.1052199.peg.4787

222. Lysophospholipase L1 (2-acylglycerophosphoglycerol, n-C18:0) (periplasm) (rxn08815_c0), EC 3.1.1.5
   H2O + 1-Acyl-sn-glycero-3-phosphoglycerol ⇌ H+ + ocdca + Glycerophosphoglycerol  (cytosol_0)
   Genes: fig|6666666.1052199.peg.4787

223. Lysophospholipase L2 (2-acylglycerophosphoglycerol, n-C18:0) (rxn08850_c0), EC 3.1.1.5
   H2O + 2-Acyl-sn-glycero-3-phosphoglycerol ⇌ H+ + ocdca + Glycerophosphoglycerol  (cytosol_0)
   Genes: fig|6666666.1052199.peg.4787

224. Phospholipase A1 (phosphatidate, n-C18:0) (periplasm) (rxn09128_c0), EC 3.1.1.32
   ocdca + H+ + 2-octadecanoyl-sn-glycerol → H2O + 1,2-dioctadecanoyl-sn-glycerol  (cytosol_0)
   Genes: unknown gene

225. CDP-diacylglycerol synthetase (n-C18:0) (rxn08311_c0), EC 2.7.7.41
   CTP + 1,2-dioctadecanoyl-sn-glycerol ⇌ PPi + H+ + CDP-1,2-dioctadecanoylglycerol  (cytosol_0)
   Genes: fig|6666666.1052199.peg.1285

226. Phosphatidylserine syntase (n-C18:0) (rxn09210_c0), EC 2.7.8.8
   L-Serine + CDP-1,2-dioctadecanoylglycerol → CMP + 2 H+ + phosphatidylserine  (cytosol_0)
   Genes: fig|6666666.1052199.peg.2393 or fig|6666666.1052199.peg.5256

227. Phosphatidylserine decarboxylase (n-C18:0) (rxn09202_c0), EC 4.1.1.65
   2 H+ + phosphatidylserine ⇌ CO2 + phosphatidylethanolamine  (cytosol_0)
   Genes: fig|6666666.1052199.peg.5257

228. diacylglycerol kinase (n-C18:0) (rxn08299_c0), EC 2.7.1.107
   ATP + 1,2-Diacyl-sn-glycerol ⇌ ADP + 1,2-dioctadecanoyl-sn-glycerol  (cytosol_0)
   Genes: fig|6666666.1052199.peg.5301

229. Phospholipase A2 (phosphatidylglycerol, n-C18:0) (periplasm) (rxn09163_c0), EC 3.1.1.4
   1-Acyl-sn-glycero-3-phosphoglycerol + H+ + ocdca → Phosphatidylglycerol + H2O  (cytosol_0)
   Genes: unknown gene

230. stearoyl-cardiolipin synthase (rxn10336_c0)
   2 Phosphatidylglycerol → Stearoylcardiolipin (B. + Glycerol  (cytosol_0)
   Genes: unknown gene

231. Lysophospholipase L1 (2-acylglycerophosphoglycerol, n-C14:1) (periplasm) (rxn08812_c0), EC 3.1.1.5
   H2O + 1-Acyl-sn-glycero-3-phosphoglycerol ⇌ H+ + Glycerophosphoglycerol + tetradecenoate  (cytosol_0)
   Genes: fig|6666666.1052199.peg.4787

232. Lysophospholipase L2 (2-acylglycerophosphoglycerol, n-C14:0) (rxn08846_c0), EC 3.1.1.5
   H2O + 2-Acyl-sn-glycero-3-phosphoglycerol ⇌ H+ + Glycerophosphoglycerol + Myristic  (cytosol_0)
   Genes: fig|6666666.1052199.peg.4787

233. Lysophospholipase L2 (2-acylglycerophosphoglycerol, n-C18:1) (rxn08851_c0), EC 3.1.1.5
   H2O + 2-Acyl-sn-glycero-3-phosphoglycerol ⇌ H+ + Glycerophosphoglycerol + octadecenoate  (cytosol_0)
   Genes: fig|6666666.1052199.peg.4787

234. Lysophospholipase L1 (2-acylglycerophosphoglycerol, n-C14:0) (periplasm) (rxn08811_c0), EC 3.1.1.5
   H2O + 1-Acyl-sn-glycero-3-phosphoglycerol ⇌ H+ + Glycerophosphoglycerol + Myristic  (cytosol_0)
   Genes: fig|6666666.1052199.peg.4787

235. Lysophospholipase L1 (2-acylglycerophosphoglycerol, n-C18:1) (periplasm) (rxn08816_c0), EC 3.1.1.5
   H2O + 1-Acyl-sn-glycero-3-phosphoglycerol ⇌ H+ + Glycerophosphoglycerol + octadecenoate  (cytosol_0)
   Genes: fig|6666666.1052199.peg.4787

236. Lysophospholipase L2 (2-acylglycerophosphoglycerol, n-C16:1) (rxn08849_c0), EC 3.1.1.5
   H2O + 2-Acyl-sn-glycero-3-phosphoglycerol ⇌ H+ + Glycerophosphoglycerol + hexadecenoate  (cytosol_0)
   Genes: fig|6666666.1052199.peg.4787

237. fatty-acid--CoA ligase (hexadecenoate), peroxisomal (rxn09450_c0)
   ATP + CoA + hexadecenoate → PPi + AMP + Hexadecenoyl-CoA  (cytosol_0)
   Genes: fig|6666666.1052199.peg.4943

238. fatty-acid--CoA ligase (octadecenoate) (rxn09448_c0)
   ATP + CoA + octadecenoate → PPi + AMP + Octadecenoyl-CoA  (cytosol_0)
   Genes: fig|6666666.1052199.peg.4943

239. 12-methyl-tetra-decanoyl-ACP:[acyl-carrier-protein] transferase (rxn05451_c0), EC 2.3.1.0
   CoA + 2 H+ + 12-methyl-tetra-decanoyl-ACP ⇌ fa4coa + ACP  (cytosol_0)
   Genes: fig|6666666.1052199.peg.1363

240. 12-methyl-tridecanoyl-ACP:[acyl-carrier-protein] transferase (rxn05455_c0), EC 2.3.1.0
   CoA + 2 H+ + 12-methyl-tridecanoyl-ACP ⇌ fa1coa + ACP  (cytosol_0)
   Genes: fig|6666666.1052199.peg.1363

241. 15-methyl-hexa-decanoyl-ACP:[acyl-carrier-protein] transferase (rxn05454_c0), EC 2.3.1.0
   CoA + 2 H+ + 15-methyl-hexa-decanoyl-ACP ⇌ fa11coa + ACP  (cytosol_0)
   Genes: fig|6666666.1052199.peg.1363

242. 3-methylbutanoyl-CoA:[acyl-carrier-protein] transferase (rxn05383_c0), EC 2.3.1.0
   Isovaleryl-CoA + ACP ⇌ CoA + H+ + isovaleryl-ACP  (cytosol_0)
   Genes: fig|6666666.1052199.peg.1363

243. 3-methylbutanoyl-ACP:malonyl-[acyl-carrier-protein] C-acyltransferase (decarboxylating) (rxn05384_c0), EC 2.3.1.0
   Malonyl-acyl-carrierprotein- + isovaleryl-ACP → CO2 + ACP + 5-methyl-3-oxo-hexanoyl-ACP  (cytosol_0)
   Genes: (fig|6666666.1052199.peg.1942 or fig|6666666.1052199.peg.2500 or fig|6666666.1052199.peg.2241) and (fig|6666666.1052199.peg.1941 or fig|6666666.1052199.peg.2495)

244. 5-methyl-3-oxo-hexanoyl-ACP:NADP+ oxidoreductase (rxn05385_c0), EC 1.1.1.0
   H+ + NADPH + 5-methyl-3-oxo-hexanoyl-ACP → NADP + 5-methyl-3-hydroxy-hexanoyl-ACP  (cytosol_0)
   Genes: unknown gene

245. 5-methyl-3-hydroxy-hexanoyl-ACP hydro-lyase (rxn05386_c0), EC 4.2.1.0
   5-methyl-3-hydroxy-hexanoyl-ACP → 5-methyl-trans-hex-2-enoyl-ACP + H2O  (cytosol_0)
   Genes: unknown gene

246. 5-methyl-trans-hex-2-enoyl-ACP:NAD+ oxidoreductase (A-specific) (rxn05439_c0), EC 1.3.1.0
   NADH + H+ + 5-methyl-trans-hex-2-enoyl-ACP → NAD + 5-methyl-hexanoyl-ACP  (cytosol_0)
   Genes: fig|6666666.1052199.peg.1911

247. 5-methyl-hexanoyl-ACP:malonyl-[acyl-carrier-protein] C-acyltransferase (decarboxylating) (rxn05388_c0), EC 2.3.1.0
   Malonyl-acyl-carrierprotein- + 5-methyl-hexanoyl-ACP → CO2 + ACP + 7-methyl-3-oxo-octanoyl-ACP  (cytosol_0)
   Genes: (fig|6666666.1052199.peg.2495 or fig|6666666.1052199.peg.1941) and (fig|6666666.1052199.peg.2500 or fig|6666666.1052199.peg.1942 or fig|6666666.1052199.peg.2241)

248. 7-methyl-3-oxo-octanoyl-ACP:NADP+ oxidoreductase (rxn05389_c0), EC 1.1.1.0
   7-methyl-3-oxo-octanoyl-ACP + NADPH + H+ → 7-methyl-3-hydroxy-octanoyl-ACP + NADP  (cytosol_0)
   Genes: unknown gene

249. 7-methyl-3-hydroxy-octanoyl-ACP hydro-lyase (rxn05390_c0), EC 4.2.1.0
   7-methyl-3-hydroxy-octanoyl-ACP → 7-methyl-trans-oct-2-enoyl-ACP + H2O  (cytosol_0)
   Genes: unknown gene

250. 7-methyl-trans-oct-2-enoyl-ACP:NAD+ oxidoreductase (A-specific) (rxn05440_c0), EC 1.3.1.0
   NADH + H+ + 7-methyl-trans-oct-2-enoyl-ACP → NAD + 7-methyl-octanoyl-ACP  (cytosol_0)
   Genes: fig|6666666.1052199.peg.1911

251. 7-methyl-octanoyl-ACP:malonyl-[acyl-carrier-protein] C-acyltransferase (decarboxylating) (rxn05392_c0), EC 2.3.1.0
   Malonyl-acyl-carrierprotein- + 7-methyl-octanoyl-ACP → CO2 + ACP + 9-methyl-3-oxo-decanoyl-ACP  (cytosol_0)
   Genes: (fig|6666666.1052199.peg.1941 or fig|6666666.1052199.peg.2495) and (fig|6666666.1052199.peg.2500 or fig|6666666.1052199.peg.1942 or fig|6666666.1052199.peg.2241)

252. 9-methyl-3-oxo-decanoyl-ACP:NADP+ oxidoreductase (rxn05393_c0), EC 1.1.1.0
   9-methyl-3-oxo-decanoyl-ACP + H+ + NADPH → NADP + 9-methyl-3-hydroxy-decanoyl-ACP  (cytosol_0)
   Genes: unknown gene

253. 9-methyl-3-hydroxy-decanoyl-ACP hydro-lyase (rxn05394_c0), EC 4.2.1.0
   9-methyl-3-hydroxy-decanoyl-ACP → 9-methyl-trans-dec-2-enoyl-ACP + H2O  (cytosol_0)
   Genes: unknown gene

254. 9-methyl-trans-dec-2-enoyl-ACP:NAD+ oxidoreductase (A-specific) (rxn05441_c0), EC 1.3.1.0
   NADH + H+ + 9-methyl-trans-dec-2-enoyl-ACP → NAD + 9-methyl-decanoyl-ACP  (cytosol_0)
   Genes: fig|6666666.1052199.peg.1911

255. 9-methyl-decanoyl-ACP:malonyl-[acyl-carrier-protein] C-acyltransferase (decarboxylating) (rxn05396_c0), EC 2.3.1.0
   Malonyl-acyl-carrierprotein- + 9-methyl-decanoyl-ACP → CO2 + ACP + 11-methyl-3-oxo-dodecanoyl-ACP  (cytosol_0)
   Genes: (fig|6666666.1052199.peg.1942 or fig|6666666.1052199.peg.2500 or fig|6666666.1052199.peg.2241) and (fig|6666666.1052199.peg.2495 or fig|6666666.1052199.peg.1941)

256. 11-methyl-3-oxo-dodecanoyl-ACP:NADP+ oxidoreductase (rxn05397_c0), EC 1.1.1.0
   11-methyl-3-oxo-dodecanoyl-ACP + NADPH + H+ → 11-methyl-3-hydroxy-dodecanoyl-ACP + NADP  (cytosol_0)
   Genes: unknown gene

257. 11-methyl-3-hydroxy-dodecanoyl-ACP hydro-lyase (rxn05398_c0), EC 4.2.1.0
   11-methyl-3-hydroxy-dodecanoyl-ACP → H2O + 11-methyl-trans-dodec-2-enoyl-ACP  (cytosol_0)
   Genes: unknown gene

258. 11-methyl-trans-dodec-2-enoyl-ACP:NAD+ oxidoreductase (A-specific) (rxn05442_c0), EC 1.3.1.0
   NADH + H+ + 11-methyl-trans-dodec-2-enoyl-ACP → NAD + 11-methyl-dodecanoyl-ACP  (cytosol_0)
   Genes: fig|6666666.1052199.peg.1911

259. 11-methyl-dodecanoyl-ACP:malonyl-[acyl-carrier-protein] C-acyltransferase (decarboxylating) (rxn05400_c0), EC 2.3.1.0
   Malonyl-acyl-carrierprotein- + 11-methyl-dodecanoyl-ACP → CO2 + ACP + 13-methyl-3-oxo-tetra-decanoyl-ACP  (cytosol_0)
   Genes: (fig|6666666.1052199.peg.1941 or fig|6666666.1052199.peg.2495) and (fig|6666666.1052199.peg.2241 or fig|6666666.1052199.peg.1942 or fig|6666666.1052199.peg.2500)

260. 13-methyl-3-oxo-tetra-decanoyl-ACP:NADP+ oxidoreductase (rxn05401_c0), EC 1.1.1.0
   13-methyl-3-oxo-tetra-decanoyl-ACP + H+ + NADPH → NADP + 13-methyl-3-hydroxy-tetra-decanoyl-ACP  (cytosol_0)
   Genes: unknown gene

261. 13-methyl-3-hydroxy-tetra-decanoyl-ACP hydro-lyase (rxn05402_c0), EC 4.2.1.0
   13-methyl-3-hydroxy-tetra-decanoyl-ACP → 13-methyl-trans-tetra-dec-2-enoyl-ACP + H2O  (cytosol_0)
   Genes: unknown gene

262. 13-methyl-trans-tetra-dec-2-enoyl-ACP:NAD+ oxidoreductase (A-specific) (rxn05443_c0), EC 1.3.1.0
   NADH + H+ + 13-methyl-trans-tetra-dec-2-enoyl-ACP → NAD + 13-methyl-tetra-decanoyl-ACP  (cytosol_0)
   Genes: fig|6666666.1052199.peg.1911

263. 13-methyl-tetra-decanoyl-ACP:malonyl-[acyl-carrier-protein] C-acyltransferase (decarboxylating) (rxn05404_c0), EC 2.3.1.0
   Malonyl-acyl-carrierprotein- + 13-methyl-tetra-decanoyl-ACP → CO2 + ACP + 15-methyl-3-oxo-hexa-decanoyl-ACP  (cytosol_0)
   Genes: (fig|6666666.1052199.peg.2500 or fig|6666666.1052199.peg.1942 or fig|6666666.1052199.peg.2241) and (fig|6666666.1052199.peg.1941 or fig|6666666.1052199.peg.2495)

264. 15-methyl-3-oxo-hexa-decanoyl-ACP:NADP+ oxidoreductase (rxn05405_c0), EC 1.1.1.0
   H+ + NADPH + 15-methyl-3-oxo-hexa-decanoyl-ACP → NADP + 15-methyl-3-hydroxy-hexa-decanoyl-ACP  (cytosol_0)
   Genes: unknown gene

265. 15-methyl-3-hydroxy-hexa-decanoyl-ACP hydro-lyase (rxn05406_c0), EC 4.2.1.0
   15-methyl-3-hydroxy-hexa-decanoyl-ACP → H2O + 15-methyl-trans-hexa-dec-2-enoyl-ACP  (cytosol_0)
   Genes: unknown gene

266. 15-methyl-trans-hexa-dec-2-enoyl-ACP:NAD+ oxidoreductase (A-specific) (rxn05444_c0), EC 1.3.1.0
   NADH + H+ + 15-methyl-trans-hexa-dec-2-enoyl-ACP → NAD + 15-methyl-hexa-decanoyl-ACP  (cytosol_0)
   Genes: fig|6666666.1052199.peg.1911

267. 4-methyl-3-oxo-hexanoyl-ACP:NADP+ oxidoreductase (rxn05360_c0), EC 1.1.1.0
   H+ + NADPH + 4-methyl-3-oxo-hexanoyl-ACP → NADP + 4-methyl-3-hydroxy-hexanoyl-ACP  (cytosol_0)
   Genes: unknown gene

268. 4-methyl-3-hydroxy-hexanoyl-ACP hydro-lyase (rxn05361_c0), EC 4.2.1.0
   4-methyl-3-hydroxy-hexanoyl-ACP → 4-methyl-trans-hex-2-enoyl-ACP + H2O  (cytosol_0)
   Genes: unknown gene

269. 4-methyl-trans-hex-2-enoyl-ACP:NAD+ oxidoreductase (A-specific) (rxn05433_c0), EC 1.3.1.0
   NADH + H+ + 4-methyl-trans-hex-2-enoyl-ACP → NAD + 4-methyl-hexanoyl-ACP  (cytosol_0)
   Genes: fig|6666666.1052199.peg.1911

270. 4-methyl-hexanoyl-ACP:malonyl-[acyl-carrier-protein] C-acyltransferase (decarboxylating) (rxn05363_c0), EC 2.3.1.0
   Malonyl-acyl-carrierprotein- + 4-methyl-hexanoyl-ACP → CO2 + ACP + 6-methyl-3-oxo-octanoyl-ACP  (cytosol_0)
   Genes: (fig|6666666.1052199.peg.2495 or fig|6666666.1052199.peg.1941) and (fig|6666666.1052199.peg.2241 or fig|6666666.1052199.peg.1942 or fig|6666666.1052199.peg.2500)

271. 6-methyl-3-oxo-octanoyl-ACP:NADP+ oxidoreductase (rxn05364_c0), EC 1.1.1.0
   NADPH + 6-methyl-3-oxo-octanoyl-ACP + H+ → NADP + 6-methyl-3-hydroxy-octanoyl-ACP  (cytosol_0)
   Genes: unknown gene

272. 6-methyl-3-hydroxy-octanoyl-ACP hydro-lyase (rxn05365_c0), EC 4.2.1.0
   6-methyl-3-hydroxy-octanoyl-ACP → H2O + 6-methyl-trans-oct-2-enoyl-ACP  (cytosol_0)
   Genes: unknown gene

273. 6-methyl-trans-oct-2-enoyl-ACP:NAD+ oxidoreductase (A-specific) (rxn05434_c0), EC 1.3.1.0
   NADH + H+ + 6-methyl-trans-oct-2-enoyl-ACP → NAD + 6-methyl-octanoyl-ACP  (cytosol_0)
   Genes: fig|6666666.1052199.peg.1911

274. 6-methyl-octanoyl-ACP:malonyl-[acyl-carrier-protein] C-acyltransferase (decarboxylating) (rxn05367_c0), EC 2.3.1.0
   Malonyl-acyl-carrierprotein- + 6-methyl-octanoyl-ACP → CO2 + ACP + 8-methyl-3-oxo-decanoyl-ACP  (cytosol_0)
   Genes: (fig|6666666.1052199.peg.1941 or fig|6666666.1052199.peg.2495) and (fig|6666666.1052199.peg.2500 or fig|6666666.1052199.peg.1942 or fig|6666666.1052199.peg.2241)

275. 8-methyl-3-oxo-decanoyl-ACP:NADP+ oxidoreductase (rxn05368_c0), EC 1.1.1.0
   NADPH + H+ + 8-methyl-3-oxo-decanoyl-ACP → NADP + 8-methyl-3-hydroxy-decanoyl-ACP  (cytosol_0)
   Genes: unknown gene

276. 8-methyl-3-hydroxy-decanoyl-ACP hydro-lyase (rxn05369_c0), EC 4.2.1.0
   8-methyl-3-hydroxy-decanoyl-ACP → 8-methyl-trans-dec-2-enoyl-ACP + H2O  (cytosol_0)
   Genes: unknown gene

277. 8-methyl-trans-dec-2-enoyl-ACP:NAD+ oxidoreductase (A-specific) (rxn05435_c0), EC 1.3.1.0
   NADH + H+ + 8-methyl-trans-dec-2-enoyl-ACP → NAD + 8-methyl-decanoyl-ACP  (cytosol_0)
   Genes: fig|6666666.1052199.peg.1911

278. 8-methyl-decanoyl-ACP:malonyl-[acyl-carrier-protein] C-acyltransferase (decarboxylating) (rxn05371_c0), EC 2.3.1.0
   Malonyl-acyl-carrierprotein- + 8-methyl-decanoyl-ACP → CO2 + ACP + 10-methyl-3-oxo-dodecanoyl-ACP  (cytosol_0)
   Genes: (fig|6666666.1052199.peg.2241 or fig|6666666.1052199.peg.2500 or fig|6666666.1052199.peg.1942) and (fig|6666666.1052199.peg.2495 or fig|6666666.1052199.peg.1941)

279. 10-methyl-3-oxo-dodecanoyl-ACP:NADP+ oxidoreductase (rxn05372_c0), EC 1.1.1.0
   H+ + NADPH + 10-methyl-3-oxo-dodecanoyl-ACP → NADP + 10-methyl-3-hydroxy-dodecanoyl-ACP  (cytosol_0)
   Genes: unknown gene

280. 10-methyl-3-hydroxy-dodecanoyl-ACP hydro-lyase (rxn05373_c0), EC 4.2.1.0
   10-methyl-3-hydroxy-dodecanoyl-ACP → H2O + 10-methyl-trans-dodec-2-enoyl-ACP  (cytosol_0)
   Genes: unknown gene

281. 10-methyl-trans-dodec-2-enoyl-ACP:NAD+ oxidoreductase (A-specific) (rxn05436_c0), EC 1.3.1.0
   NADH + H+ + 10-methyl-trans-dodec-2-enoyl-ACP → NAD + 10-methyl-dodecanoyl-ACP  (cytosol_0)
   Genes: fig|6666666.1052199.peg.1911

282. 10-methyl-dodecanoyl-ACP:malonyl-[acyl-carrier-protein] C-acyltransferase (decarboxylating) (rxn05375_c0), EC 2.3.1.0
   Malonyl-acyl-carrierprotein- + 10-methyl-dodecanoyl-ACP → CO2 + ACP + 12-methyl-3-oxo-tetra-decanoyl-ACP  (cytosol_0)
   Genes: (fig|6666666.1052199.peg.2495 or fig|6666666.1052199.peg.1941) and (fig|6666666.1052199.peg.2241 or fig|6666666.1052199.peg.2500 or fig|6666666.1052199.peg.1942)

283. 12-methyl-3-oxo-tetra-decanoyl-ACP:NADP+ oxidoreductase (rxn05376_c0), EC 1.1.1.0
   NADPH + 12-methyl-3-oxo-tetra-decanoyl-ACP + H+ → NADP + 12-methyl-3-hydroxy-tetra-decanoyl-ACP  (cytosol_0)
   Genes: unknown gene

284. 12-methyl-3-hydroxy-tetra-decanoyl-ACP hydro-lyase (rxn05377_c0), EC 4.2.1.0
   12-methyl-3-hydroxy-tetra-decanoyl-ACP → H2O + 12-methyl-trans-tetra-dec-2-enoyl-ACP  (cytosol_0)
   Genes: unknown gene

285. 12-methyl-trans-tetra-dec-2-enoyl-ACP:NAD+ oxidoreductase (A-specific) (rxn05437_c0), EC 1.3.1.0
   NADH + H+ + 12-methyl-trans-tetra-dec-2-enoyl-ACP → NAD + 12-methyl-tetra-decanoyl-ACP  (cytosol_0)
   Genes: fig|6666666.1052199.peg.1911

286. 12-methyl-tetra-decanoyl-ACP:malonyl-[acyl-carrier-protein] C-acyltransferase (decarboxylating) (rxn05379_c0), EC 2.3.1.0
   Malonyl-acyl-carrierprotein- + 12-methyl-tetra-decanoyl-ACP → CO2 + ACP + 14-methyl-3-oxo-hexa-decanoyl-ACP  (cytosol_0)
   Genes: (fig|6666666.1052199.peg.1941 or fig|6666666.1052199.peg.2495) and (fig|6666666.1052199.peg.2500 or fig|6666666.1052199.peg.1942 or fig|6666666.1052199.peg.2241)

287. 14-methyl-3-oxo-hexa-decanoyl-ACP:NADP+ oxidoreductase (rxn05380_c0), EC 1.1.1.0
   NADPH + 14-methyl-3-oxo-hexa-decanoyl-ACP + H+ → 14-methyl-3-hydroxy-hexa-decanoyl-ACP + NADP  (cytosol_0)
   Genes: unknown gene

288. 14-methyl-3-hydroxy-hexa-decanoyl-ACP hydro-lyase (rxn05381_c0), EC 4.2.1.0
   14-methyl-3-hydroxy-hexa-decanoyl-ACP → H2O + 14-methyl-trans-hexa-dec-2-enoyl-ACP  (cytosol_0)
   Genes: unknown gene

289. 14-methyl-trans-hexa-dec-2-enoyl-ACP:NAD+ oxidoreductase (A-specific) (rxn05438_c0), EC 1.3.1.0
   NADH + H+ + 14-methyl-trans-hexa-dec-2-enoyl-ACP → NAD + 14-methyl-hexa-decanoyl-ACP  (cytosol_0)
   Genes: fig|6666666.1052199.peg.1911

290. isohexadecanoyl-lipoteichoic acid synthesis (n=24), linked, unsubstituted (rxn10297_c0), EC 2.7.8.12
   24 CDPglycerol + Diglucosyl-1,2 diisohexadecanoylglycerol ⇌ 24 CMP + 24 H+ + Isohexadecanoyllipoteichoic acid (n=24), linked, unsubstituted  (cytosol_0)
   Genes: fig|6666666.1052199.peg.4350

291. isohexadecanoyl-lipoteichoic acid synthesis (n=24), unlinked, D-alanine substituted (rxn10324_c0)
   24 ATP + 24 D-Alanine + Isohexadecanoyllipoteichoic acid (n=24), linked, unsubstituted → 24 PPi + 24 AMP + 48 H+ + Isohexadecanoyllipoteichoic acid (n=24), linked, D-alanine substituted  (cytosol_0)
   Genes: fig|6666666.1052199.peg.3465

292. isohexadecanoyl-lipoteichoic acid synthesis (n=24), linked, glucose substituted (rxn10306_c0), EC 2.4.1.52
   24 UDP-glucose + Isohexadecanoyllipoteichoic acid (n=24), linked, unsubstituted ⇌ 24 UDP + Isohexadecanoyllipoteichoic acid (n=24), linked, glucose substituted  (cytosol_0)
   Genes: fig|6666666.1052199.peg.3880 or fig|6666666.1052199.peg.3954